One subsystem of iCN718 strain model 470.771, a genome-scale metabolic model of Acinetobacter baumannii strain 470.771: 5 reactions and 7 genes.

- Beta-Aminopropion aldehyde + H2O + Nicotinamide adenine dinucleotide -> Beta-Alanine + 2 H+ + Nicotinamide adenine dinucleotide - reduced in the cytosol. Beta-Aminopropion aldehyde NAD+ oxidoreductase, encoded by ABAYE1028 or ABAYE1460 or ABAYE2333 or ABAYE2837.
- Beta-Alanine + Pyruvate <-> L-Alanine + Malonate semialdehyde in the cytosol. B alanine pyruvate aminotransferase (EC 2.6.1.18), encoded by ABAYE1295.
- 2-Oxoglutarate + Beta-Alanine <-> L-Glutamate + All-trans-Octaprenyl diphosphate in the cytosol. ALAB, no gene assigned.
- L-Aspartate + H+ -> Beta-Alanine + CO2 in the cytosol. Aspartate 1-decarboxylase (EC 4.1.1.11, 4.1.1.15), encoded by ABAYE2984.
- 1 3 Diaminopropane + O2 <-> 3 Aminopropanal + Hydrogen peroxide + Ammonium in the cytosol. CAO, encoded by tynA [ABAYE1710].

Genes: ABAYE1028, ABAYE1460, ABAYE2333, ABAYE2837, ABAYE1295, ABAYE2984, tynA

Subsystem: beta-Alanine metabolism